KBase model GCF_000214215.1: Citrate cycle (TCA cycle)
Organism: Marinomonas posidonica IVIA-Po-181
10 reactions and 9 genes.
The model file names no subsystems; reactions are grouped by the subsystem or pathway that their identifiers have in BiGG, VMH, KEGG or MetaCyc, so a group may be only a fragment of its pathway.

1. Succinate:CoA ligase (ADP-forming) (rxn00285_c0), EC 6.2.1.5
   ATP + CoA + Succinate <-> ADP + Phosphate + Succinyl-CoA  (cytosol)
   Genes: MAR181_RS06435 and MAR181_RS06440

2. succinyl-CoA:enzyme N6-(dihydrolipoyl)lysine S-succinyltransferase (rxn01872_c0), EC 2.3.1.61
   Succinyl-CoA + Dihydrolipoamide <-> CoA + S-Succinyldihydrolipoamide  (cytosol)
   Genes: MAR181_RS06425

3. 3-Carboxy-1-hydroxypropyl-ThPP:lipoamde (rxn02376_c0), EC 1.2.4.2
   Lipoamide + 3-Carboxy-1-hydroxypropyl-ThPP <-> TPP + S-Succinyldihydrolipoamide  (cytosol)
   Genes: MAR181_RS06420

4. 2-Oxoglutarate:Thiamin diphosphate 2-oxidoreductase(decarboxylating (rxn00441_c0), EC 1.2.4.2
   2-Oxoglutarate + TPP + H+ -> CO2 + 3-Carboxy-1-hydroxypropyl-ThPP  (cytosol)
   Genes: MAR181_RS06420

5. (S)-malate hydro-lyase (fumarate-forming) (rxn00799_c0), EC 4.2.1.2
   L-Malate <-> H2O + Fumarate  (cytosol)
   Genes: MAR181_RS08370 or MAR181_RS14985

6. Isocitrate:NADP+ oxidoreductase (decarboxylating) (rxn01387_c0), EC 1.1.1.42
   NADP + Isocitrate <-> NADPH + H+ + Oxalosuccinate  (cytosol)
   Genes: MAR181_RS04935

7. oxalosuccinate carboxy-lyase (2-oxoglutarate-forming) (rxn00199_c0), EC 1.1.1.42, 4.1.1.-
   H+ + Oxalosuccinate -> CO2 + 2-Oxoglutarate  (cytosol)
   Genes: MAR181_RS04935

8. isocitrate hydro-lyase (cis-aconitate-forming) (rxn01388_c0), EC 4.2.1.3
   Isocitrate <-> H2O + cis-Aconitate  (cytosol)
   Genes: MAR181_RS09640

9. citrate hydro-lyase (cis-aconitate-forming) (rxn00974_c0), EC 4.2.1.3, 4.2.1.4
   Citrate <-> H2O + cis-Aconitate  (cytosol)
   Genes: MAR181_RS09640

10. acetyl-CoA:oxaloacetate C-acetyltransferase (thioester-hydrolysing) (rxn00256_c0), EC 2.3.3.1, 2.3.3.16, 2.3.3.3
   H2O + Acetyl-CoA + Oxaloacetate -> CoA + H+ + Citrate  (cytosol)
   Genes: MAR181_RS06395

Genes: MAR181_RS04935, MAR181_RS06420, MAR181_RS06425, MAR181_RS06435, MAR181_RS06440, MAR181_RS08370, MAR181_RS14985, MAR181_RS09640, MAR181_RS06395